# Microbial metabolism in diverse environments - Fibrella sp. ES10-3-2-2 (part 2 of 2)
KEGG pathway fib01120
Organism: Fibrella sp. ES10-3-2-2 (Prokaryotes > Bacteria > Bacteroidota > Fibrella)
Genes are placed on KEGG's reference pathway by orthology. The organism may not use every step.

[Further reactions]
L-Glutamate <=> L-Glutamine. 2 L-Glutamate + NADP+ <=> L-Glutamine + 2-Oxoglutarate + NADPH + H+ (R00114, EC 1.4.1.13). Catalysed by glutamate synthase (NADPH) large chain: A6C57_20080; glutamate synthase (NADPH) small chain: gltD.
L-Glutamate <=> 2-Oxoglutarate. L-Glutamate + NAD+ + H2O <=> 2-Oxoglutarate + Ammonia + NADH + H+ (R00243, EC 1.4.1.2). Catalysed by glutamate dehydrogenase: A6C57_10455.
2-Oxoglutarate <=> Succinyl-CoA. 2-Oxoglutarate + CoA + NAD+ <=> Succinyl-CoA + CO2 + NADH + H+ (R08549, EC 1.2.1.105). Catalysed by 2-oxoglutarate dehydrogenase E1 component: A6C57_04175; dihydrolipoyl dehydrogenase: A6C57_03950, A6C57_04155; 2-oxoglutarate dehydrogenase E2 component (dihydrolipoamide succinyltransferase): A6C57_04170, A6C57_17490.
L-Glutamate <=> L-Glutamyl-tRNA(Glu). tRNA(Glu) + L-Glutamate + ATP <=> L-Glutamyl-tRNA(Glu) + Diphosphate + AMP (R05578, EC 6.1.1.17). Catalysed by glutamyl-tRNA synthetase: A6C57_06050, A6C57_19195.
L-Glutamyl-tRNA(Glu) <=> (S)-4-Amino-5-oxopentanoate. L-Glutamyl-tRNA(Glu) + NADPH + H+ <=> (S)-4-Amino-5-oxopentanoate + tRNA(Glu) + NADP+ (R04109, EC 1.2.1.70). Catalysed by glutamyl-tRNA reductase: A6C57_03990.
(S)-4-Amino-5-oxopentanoate <=> 5-Aminolevulinate. 5-Aminolevulinate <=> (S)-4-Amino-5-oxopentanoate (R02272, EC 5.4.3.8). Catalysed by glutamate-1-semialdehyde 2,1-aminomutase: A6C57_23200.
5-Aminolevulinate <=> Porphobilinogen. 2 5-Aminolevulinate <=> Porphobilinogen + 2 H2O (R00036, EC 4.2.1.24). Catalysed by porphobilinogen synthase: A6C57_05820.
Porphobilinogen <=> Hydroxymethylbilane. 4 Porphobilinogen + H2O <=> Hydroxymethylbilane + 4 Ammonia (R00084, EC 2.5.1.61). Catalysed by hydroxymethylbilane synthase: A6C57_08870.
Hydroxymethylbilane <=> Uroporphyrinogen III. Hydroxymethylbilane <=> Uroporphyrinogen III + H2O (R03165, EC 4.2.1.75). Catalysed by uroporphyrinogen-III synthase: A6C57_16320.
Uroporphyrinogen III <=> Precorrin 2. 2 S-Adenosyl-L-methionine + Uroporphyrinogen III <=> 2 S-Adenosyl-L-homocysteine + Precorrin 2 (R03194, EC 2.1.1.107). Catalysed by uroporphyrin-III C-methyltransferase: A6C57_18485, A6C57_18765.
3-Phospho-D-glycerate <=> 3-Phosphonooxypyruvate. 3-Phospho-D-glycerate + NAD+ <=> 3-Phosphonooxypyruvate + NADH + H+ (R01513, EC 1.1.1.95). Catalysed by D-3-phosphoglycerate dehydrogenase / 2-oxoglutarate reductase: A6C57_15335, A6C57_23920.
D-Glyceraldehyde 3-phosphate <=> 3-Phospho-D-glycerate. D-Glyceraldehyde 3-phosphate + NADP+ + H2O <=> 3-Phospho-D-glycerate + NADPH + H+ (R01058, EC 1.2.1.9). Catalysed by glyceraldehyde-3-phosphate dehydrogenase (NADP+): A6C57_18690.
D-Ribose 5-phosphate <=> 5-Phospho-alpha-D-ribose 1-diphosphate. ATP + D-Ribose 5-phosphate <=> AMP + 5-Phospho-alpha-D-ribose 1-diphosphate (R01049, EC 2.7.6.1). Catalysed by ribose-phosphate pyrophosphokinase: A6C57_19835.
L-Serine <=> O-Acetyl-L-serine. L-Serine + Acetyl-CoA <=> O-Acetyl-L-serine + CoA (R00586, EC 2.3.1.30). Catalysed by serine O-acetyltransferase: A6C57_12070.
L-Serine <=> 5,10-Methylenetetrahydromethanopterin. L-Serine + 5,6,7,8-Tetrahydromethanopterin <=> 5,10-Methylenetetrahydromethanopterin + Glycine + H2O (R09099, EC 2.1.2.1). Catalysed by glycine hydroxymethyltransferase: glyA.
2-Phospho-D-glycerate <=> 3-Phospho-D-glycerate (R01518, EC 5.4.2.12). Catalysed by 2,3-bisphosphoglycerate-independent phosphoglycerate mutase: A6C57_13870.
alpha-D-Glucose 6-phosphate <=> beta-D-Fructose 6-phosphate (R02740, EC 5.3.1.9). Catalysed by glucose-6-phosphate isomerase: pgi.
Homogentisate <=> 4-Maleylacetoacetate. Homogentisate + Oxygen <=> 4-Maleylacetoacetate (R02519, EC 1.13.11.5). Catalysed by homogentisate 1,2-dioxygenase: A6C57_03510.
2,3-Dihydroxytoluene <=> 2-Hydroxy-6-keto-2,4-heptadienoate. 2,3-Dihydroxytoluene + Oxygen <=> 2-Hydroxy-6-keto-2,4-heptadienoate (R04089, EC 1.13.11.2). Catalysed by catechol 2,3-dioxygenase: A6C57_11590.
Formaldehyde <=> Formate. Formaldehyde + NAD+ + H2O <=> Formate + NADH + H+ (R00604, EC 1.2.1.46). Catalysed by glutathione-independent formaldehyde dehydrogenase: A6C57_10225.
D-Gluconic acid <=> 6-Phospho-D-gluconate. ATP + D-Gluconic acid <=> ADP + 6-Phospho-D-gluconate (R01737, EC 2.7.1.12). Catalysed by gluconokinase: A6C57_02145.
2-Dehydro-3-deoxy-D-gluconate <=> (4S)-4,6-Dihydroxy-2,5-dioxohexanoate. 2-Dehydro-3-deoxy-D-gluconate + NAD+ <=> (4S)-4,6-Dihydroxy-2,5-dioxohexanoate + NADH + H+ (R01542, EC 1.1.1.127). Catalysed by 2-dehydro-3-deoxy-D-gluconate 5-dehydrogenase: A6C57_20490.
L-Aspartate 4-semialdehyde <=> (2S,4S)-4-Hydroxy-2,3,4,5-tetrahydrodipicolinate. L-Aspartate 4-semialdehyde + Pyruvate <=> (2S,4S)-4-Hydroxy-2,3,4,5-tetrahydrodipicolinate + H2O (R10147, EC 4.3.3.7). Catalysed by 4-hydroxy-tetrahydrodipicolinate synthase: A6C57_20010.
3-Hydroxypimeloyl-CoA <=> 3-Oxopimeloyl-CoA. 3-Hydroxypimeloyl-CoA + NAD+ <=> 3-Oxopimeloyl-CoA + NADH + H+ (R05305, EC 1.1.1.35). Catalysed by 3-hydroxyacyl-CoA dehydrogenase / enoyl-CoA hydratase / 3-hydroxybutyryl-CoA epimerase: A6C57_06340; 3-hydroxyacyl-CoA dehydrogenase: A6C57_07900.
3-Oxopimeloyl-CoA <=> Glutaryl-CoA. 3-Oxopimeloyl-CoA + CoA <=> Glutaryl-CoA + Acetyl-CoA (R05586, EC 2.3.1.16). Catalysed by acetyl-CoA acyltransferase: A6C57_08980.
Xanthine <=> Urate. Xanthine + NAD+ + H2O <=> Urate + NADH + H+ (R02103, EC 1.17.1.4). Catalysed by xanthine dehydrogenase YagR molybdenum-binding subunit: A6C57_18785, A6C57_19025, A6C57_21250, A6C57_21300; xanthine dehydrogenase YagS FAD-binding subunit: A6C57_18780, A6C57_19030, A6C57_21245, A6C57_21305; xanthine dehydrogenase YagT iron-sulfur-binding subunit: A6C57_18775, A6C57_19035, A6C57_21240, A6C57_21310.
Ammonia <=> L-Glutamine. ATP + L-Glutamate + Ammonia <=> ADP + Orthophosphate + L-Glutamine (R00253, EC 6.3.1.2). Catalysed by glutamine synthetase: A6C57_03265, A6C57_17995, A6C57_18000.
Acrylic acid <=> Acrylamide. Acrylic acid + Ammonia <=> Acrylamide + H2O (R05551, EC 3.5.1.4). Catalysed by amidase: A6C57_04520, A6C57_21080, A6C57_23710.
3'-Phosphoadenylyl sulfate <=> Adenylyl sulfate. 3'-Phosphoadenylyl sulfate + H2O <=> Adenylyl sulfate + Orthophosphate (R00508, EC 3.1.3.7). Catalysed by bifunctional oligoribonuclease and PAP phosphatase NrnA: A6C57_13365.
Sulfite <=> Sulfate. Sulfite + Oxygen + H2O <=> Sulfate + Hydrogen peroxide (R00533, EC 1.8.3.1). Catalysed by sulfite oxidase: A6C57_04910.
O-Succinyl-L-homoserine + Hydrogen sulfide <=> L-Homocysteine + Succinate (R01288, EC 2.5.1.48, 2.5.1.-). Catalysed by cystathionine gamma-synthase: A6C57_25095; O-succinylhomoserine sulfhydrylase: A6C57_18815.
Thiosulfate <=> Sulfite. Thiosulfate + Cyanide ion <=> Sulfite + Thiocyanate (R01931, EC 2.8.1.1). Catalysed by thiosulfate sulfurtransferase: A6C57_03405.
D-Glucose 1-phosphate <=> UDP-glucose. UTP + D-Glucose 1-phosphate <=> Diphosphate + UDP-glucose (R00289, EC 2.7.7.9). Catalysed by UTP--glucose-1-phosphate uridylyltransferase: A6C57_21290.
UDP-glucose <=> UDP-glucuronate. UDP-glucose + H2O + 2 NAD+ <=> UDP-glucuronate + 2 NADH + 2 H+ (R00286, EC 1.1.1.22). Catalysed by UDPglucose 6-dehydrogenase: A6C57_13510.
(R)-Lactate <=> Pyruvate. (R)-Lactate + NAD+ <=> Pyruvate + NADH + H+ (R00704, EC 1.1.1.28). Catalysed by D-lactate dehydrogenase: A6C57_05390, A6C57_22300.
Ethanol <=> Acetaldehyde. Ethanol + NADP+ <=> Acetaldehyde + NADPH + H+ (R00746, EC 1.1.1.2). Catalysed by alcohol dehydrogenase (NADP+): A6C57_05630, A6C57_21795.
D-Fructose 1-phosphate <=> Glycerone phosphate. D-Fructose 1-phosphate <=> Glycerone phosphate + D-Glyceraldehyde (R02568, EC 4.1.2.13). Catalysed by fructose-bisphosphate aldolase, class II: A6C57_19215.
D-Glucose 1-phosphate <=> alpha-D-Glucose. D-Glucose 1-phosphate + H2O <=> alpha-D-Glucose + Orthophosphate (R00947, EC 3.1.3.10). Catalysed by glucose-1-phosphatase: A6C57_25385.
alpha-D-Glucose <=> beta-D-Glucose (R01602, EC 5.1.3.3). Catalysed by aldose 1-epimerase: A6C57_03065, A6C57_21745, A6C57_25625.
beta-D-Glucose <=> D-Glucono-1,5-lactone. beta-D-Glucose + NAD+ <=> D-Glucono-1,5-lactone + NADH + H+ (R01520, EC 1.1.1.47). Catalysed by glucose 1-dehydrogenase: A6C57_15055.
D-Glucono-1,5-lactone <=> D-Gluconic acid. D-Glucono-1,5-lactone + H2O <=> D-Gluconic acid (R01519, EC 3.1.1.17). Catalysed by gluconolactonase: A6C57_17815, A6C57_25615.
beta-D-Glucose <=> D-Glucono-1,5-lactone. beta-D-Glucose + NADP+ <=> D-Glucono-1,5-lactone + NADPH + H+ (R01521, EC 1.1.1.47). Catalysed by glucose 1-dehydrogenase: A6C57_15055.
beta-D-Glucose <=> beta-D-Glucose 6-phosphate. ATP + beta-D-Glucose <=> ADP + beta-D-Glucose 6-phosphate (R01600, EC 2.7.1.2). Catalysed by glucokinase: A6C57_05790, A6C57_22830.
alpha-D-Glucose <=> alpha-D-Glucose 6-phosphate. ATP + alpha-D-Glucose <=> ADP + alpha-D-Glucose 6-phosphate (R01786, EC 2.7.1.2). Catalysed by glucokinase: A6C57_05790, A6C57_22830.
D-Glucose 1-phosphate <=> alpha-D-Glucose 6-phosphate (R00959, EC 5.4.2.2). Catalysed by phosphoglucomutase: A6C57_15695.
2,4,6/3,5-Pentahydroxycyclohexanone <=> 3D-3,5/4-Trihydroxycyclohexane-1,2-dione. 2,4,6/3,5-Pentahydroxycyclohexanone <=> 3D-3,5/4-Trihydroxycyclohexane-1,2-dione + H2O (R02782, EC 4.2.1.44). Catalysed by inosose dehydratase: A6C57_24510.
D-Glucuronate <=> D-Fructuronate (R01482, EC 5.3.1.12). Catalysed by glucuronate isomerase: A6C57_16835, A6C57_17315.
Pyridoxine <=> Pyridoxal. Pyridoxine + NADP+ <=> Pyridoxal + NADPH + H+ (R01708, EC 1.1.1.65). Catalysed by pyridoxine 4-dehydrogenase: A6C57_16410.
Pyridoxamine <=> Pyridoxal. Pyridoxamine + H2O + Oxygen <=> Pyridoxal + Ammonia + Hydrogen peroxide (R01710, EC 1.4.3.5). Catalysed by pyridoxamine 5'-phosphate oxidase: A6C57_19865.
Pyridoxine <=> Pyridoxal. Pyridoxine + Oxygen <=> Pyridoxal + Hydrogen peroxide (R01711, EC 1.4.3.5). Catalysed by pyridoxamine 5'-phosphate oxidase: A6C57_19865.
L-Homoserine <=> O-Phospho-L-homoserine. ATP + L-Homoserine <=> ADP + O-Phospho-L-homoserine (R01771, EC 2.7.1.39). Catalysed by homoserine kinase: A6C57_12925.
O-Phospho-L-homoserine <=> L-Threonine. O-Phospho-L-homoserine + H2O <=> L-Threonine + Orthophosphate (R01466, EC 4.2.3.1). Catalysed by threonine synthase: A6C57_07760.
L-Threonine <=> Glycine. L-Threonine <=> Glycine + Acetaldehyde (R00751, EC 4.1.2.48). Catalysed by threonine aldolase: A6C57_24460.
L-Homoserine <=> L-Aspartate 4-semialdehyde. L-Homoserine + NAD+ <=> L-Aspartate 4-semialdehyde + NADH + H+ (R01773, EC 1.1.1.3). Catalysed by bifunctional aspartokinase / homoserine dehydrogenase 1: A6C57_12360.
L-Homoserine <=> L-Aspartate 4-semialdehyde. L-Homoserine + NADP+ <=> L-Aspartate 4-semialdehyde + NADPH + H+ (R01775, EC 1.1.1.3). Catalysed by bifunctional aspartokinase / homoserine dehydrogenase 1: A6C57_12360.
L-Homoserine <=> O-Succinyl-L-homoserine. Succinyl-CoA + L-Homoserine <=> CoA + O-Succinyl-L-homoserine (R01777, EC 2.3.1.46). Catalysed by homoserine O-acetyltransferase/O-succinyltransferase: A6C57_23975.
Pectin <=> Pectate. Pectin + n H2O <=> n Methanol + Pectate (R02362, EC 3.1.1.11). Catalysed by pectinesterase: A6C57_02655, A6C57_17340.
4-(4-Deoxy-alpha-D-gluc-4-enuronosyl)-D-galacturonate <=> 5-Dehydro-4-deoxy-D-glucuronate. 4-(4-Deoxy-alpha-D-gluc-4-enuronosyl)-D-galacturonate <=> 2 5-Dehydro-4-deoxy-D-glucuronate (R04382, EC 4.2.2.6). Catalysed by oligogalacturonide lyase: A6C57_10610.
L-Rhamnose <=> L-Rhamnulose (R02437, EC 5.3.1.14). Catalysed by L-rhamnose isomerase / sugar isomerase: A6C57_14925.
epsilon-Caprolactone <=> 6-Hydroxyhexanoic acid. epsilon-Caprolactone + H2O <=> 6-Hydroxyhexanoic acid (R03751, EC 3.1.1.17). Catalysed by gluconolactonase: A6C57_17815, A6C57_25615.
LL-2,6-Diaminoheptanedioate <=> meso-2,6-Diaminoheptanedioate (R02735, EC 5.1.1.7). Catalysed by diaminopimelate epimerase: A6C57_02265.
meso-2,6-Diaminoheptanedioate <=> L-Lysine. meso-2,6-Diaminoheptanedioate <=> L-Lysine + CO2 (R00451, EC 4.1.1.20). Catalysed by diaminopimelate decarboxylase: A6C57_17870.
2-Carboxy-2,5-dihydro-5-oxofuran-2-acetate <=> 2-Oxo-2,3-dihydrofuran-5-acetate. 2-Carboxy-2,5-dihydro-5-oxofuran-2-acetate <=> 2-Oxo-2,3-dihydrofuran-5-acetate + CO2 (R03470, EC 4.1.1.44). Catalysed by 4-carboxymuconolactone decarboxylase: A6C57_12635, A6C57_19010.
D-Allose 6-phosphate <=> D-Allulose 6-phosphate (R09030, EC 5.3.1.6). Catalysed by ribose 5-phosphate isomerase B: A6C57_07415.
3-Hydroxy-3-(4-methylpent-3-en-1-yl)glutaryl-CoA <=> 7-Methyl-3-oxo-6-octenoyl-CoA. 3-Hydroxy-3-(4-methylpent-3-en-1-yl)glutaryl-CoA <=> 7-Methyl-3-oxo-6-octenoyl-CoA + Acetate (R08090, EC 4.1.3.4). Catalysed by hydroxymethylglutaryl-CoA lyase: A6C57_24560.
7-Methyl-3-oxo-6-octenoyl-CoA <=> 5-Methylhex-4-enoyl-CoA + Acetyl-CoA. 7-Methyl-3-oxo-6-octenoyl-CoA + CoA <=> 5-Methylhex-4-enoyl-CoA + Acetyl-CoA (R08091, EC 2.3.1.16). Catalysed by acetyl-CoA acyltransferase: A6C57_08980.
(2E)-5-Methylhexa-2,4-dienoyl-CoA <=> 3-Hydroxy-5-methylhex-4-enoyl-CoA. (2E)-5-Methylhexa-2,4-dienoyl-CoA + H2O <=> 3-Hydroxy-5-methylhex-4-enoyl-CoA (R08093, EC 4.2.1.17). Catalysed by 3-hydroxyacyl-CoA dehydrogenase / enoyl-CoA hydratase / 3-hydroxybutyryl-CoA epimerase: A6C57_06340.
3-Hydroxy-5-methylhex-4-enoyl-CoA <=> 5-Methyl-3-oxo-4-hexenoyl-CoA. 3-Hydroxy-5-methylhex-4-enoyl-CoA + NAD+ <=> 5-Methyl-3-oxo-4-hexenoyl-CoA + NADH + H+ (R08094, EC 1.1.1.35). Catalysed by 3-hydroxyacyl-CoA dehydrogenase / enoyl-CoA hydratase / 3-hydroxybutyryl-CoA epimerase: A6C57_06340.
5-Methyl-3-oxo-4-hexenoyl-CoA <=> 3-Methylcrotonyl-CoA. 5-Methyl-3-oxo-4-hexenoyl-CoA + CoA <=> 3-Methylcrotonyl-CoA + Acetyl-CoA (R08095, EC 2.3.1.16). Catalysed by acetyl-CoA acyltransferase: A6C57_08980.
O-Phospho-L-serine <=> 3-Phosphonooxypyruvate. O-Phospho-L-serine + 2-Oxoglutarate <=> 3-Phosphonooxypyruvate + L-Glutamate (R04173, EC 2.6.1.52). Catalysed by phosphoserine aminotransferase: A6C57_17060.
2,3,4,5-Tetrahydrodipicolinate <=> (2S,4S)-4-Hydroxy-2,3,4,5-tetrahydrodipicolinate. 2,3,4,5-Tetrahydrodipicolinate + NAD+ + H2O <=> (2S,4S)-4-Hydroxy-2,3,4,5-tetrahydrodipicolinate + NADH + H+ (R04198, EC 1.17.1.8). Catalysed by 4-hydroxy-tetrahydrodipicolinate reductase: A6C57_23605.
2,3,4,5-Tetrahydrodipicolinate <=> (2S,4S)-4-Hydroxy-2,3,4,5-tetrahydrodipicolinate. 2,3,4,5-Tetrahydrodipicolinate + NADP+ + H2O <=> (2S,4S)-4-Hydroxy-2,3,4,5-tetrahydrodipicolinate + NADPH + H+ (R04199, EC 1.17.1.8). Catalysed by 4-hydroxy-tetrahydrodipicolinate reductase: A6C57_23605.
2,3,4,5-Tetrahydrodipicolinate <=> N-Succinyl-2-L-amino-6-oxoheptanedioate. Succinyl-CoA + 2,3,4,5-Tetrahydrodipicolinate + H2O <=> CoA + N-Succinyl-2-L-amino-6-oxoheptanedioate (R04365, EC 2.3.1.117). Catalysed by 2,3,4,5-tetrahydropyridine-2,6-dicarboxylate N-succinyltransferase: A6C57_19970.
N-Succinyl-LL-2,6-diaminoheptanedioate <=> N-Succinyl-2-L-amino-6-oxoheptanedioate. N-Succinyl-LL-2,6-diaminoheptanedioate + 2-Oxoglutarate <=> N-Succinyl-2-L-amino-6-oxoheptanedioate + L-Glutamate (R04475, EC 2.6.1.17). Catalysed by acetylornithine/N-succinyldiaminopimelate aminotransferase: A6C57_17520.
3-Sulfocatechol <=> 2-Hydroxymuconate. 3-Sulfocatechol + Oxygen + H2O <=> 2-Hydroxymuconate + Sulfite (R07795, EC 1.13.11.2). Catalysed by catechol 2,3-dioxygenase: A6C57_11590.
Chloroacetaldehyde <=> Chloroacetic acid. Chloroacetaldehyde + NAD+ + H2O <=> Chloroacetic acid + NADH + H+ (R05286, EC 1.2.1.3). Catalysed by aldehyde dehydrogenase (NAD+): A6C57_21165.
trans-3-Chloroallyl aldehyde <=> trans-3-Chloroacrylic acid. trans-3-Chloroallyl aldehyde + H2O <=> trans-3-Chloroacrylic acid + 2 H+ (R05237, EC 1.2.1.3). Catalysed by aldehyde dehydrogenase (NAD+): A6C57_21165.
cis-3-Chloroallyl aldehyde <=> cis-3-Chloroacrylic acid. cis-3-Chloroallyl aldehyde + H2O <=> cis-3-Chloroacrylic acid + 2 H+ (R05238, EC 1.2.1.3). Catalysed by aldehyde dehydrogenase (NAD+): A6C57_21165.
3-Vinylcatechol <=> 2-Hydroxy-6-oxoocta-2,4,7-trienoate. 3-Vinylcatechol + Oxygen <=> 2-Hydroxy-6-oxoocta-2,4,7-trienoate (R05404, EC 1.13.11.2). Catalysed by catechol 2,3-dioxygenase: A6C57_11590.
Benzoylacetyl-CoA <=> Benzoyl-CoA. Benzoylacetyl-CoA + CoA <=> Benzoyl-CoA + Acetyl-CoA (R05506, EC 2.3.1.16). Catalysed by acetyl-CoA acyltransferase: A6C57_08980.
4-Chlorocatechol <=> 5-Chloro-2-hydroxymuconic semialdehyde. 4-Chlorocatechol + Oxygen <=> 5-Chloro-2-hydroxymuconic semialdehyde (R05406, EC 1.13.11.2). Catalysed by catechol 2,3-dioxygenase: A6C57_11590.
D-Mannonate <=> 2-Dehydro-3-deoxy-D-gluconate. D-Mannonate <=> 2-Dehydro-3-deoxy-D-gluconate + H2O (R05606, EC 4.2.1.8). Catalysed by mannonate dehydratase: A6C57_11700, A6C57_16840.
2-Phenylacetamide <=> Phenylacetic acid. 2-Phenylacetamide + H2O <=> Phenylacetic acid + Ammonia (R02540, EC 3.5.1.4). Catalysed by amidase: A6C57_04520, A6C57_21080, A6C57_23710.
Phenylacetonitrile <=> Phenylacetic acid. Phenylacetonitrile + 2 H2O <=> Phenylacetic acid + Ammonia (R07855, EC 3.5.5.1). Catalysed by nitrilase: A6C57_24265.
Thiobenzamide <=> Thiobenzamide S-oxide. Thiobenzamide + Oxygen + NADPH + H+ <=> Thiobenzamide S-oxide + NADP+ + H2O (R07836, EC 1.14.13.-). Catalysed by monooxygenase: A6C57_05290.
Thiobenzamide S-oxide <=> Thiobenzamide S,S-dioxide. Thiobenzamide S-oxide + NADPH + H+ + Oxygen <=> Thiobenzamide S,S-dioxide + NADP+ + H2O (R07837, EC 1.14.13.-). Catalysed by monooxygenase: A6C57_05290.
Benzonitrile <=> Benzoate. Benzonitrile + 2 H2O <=> Benzoate + Ammonia (R05591, EC 3.5.5.1). Catalysed by nitrilase: A6C57_24265.
Benzamide <=> Benzoate. Benzamide + H2O <=> Benzoate + Ammonia (R05590, EC 3.5.1.4). Catalysed by amidase: A6C57_04520, A6C57_21080, A6C57_23710.
Trinitrotoluene <=> 4-Hydroxylamino-2,6-dinitrotoluene. Trinitrotoluene + 2 NADPH + 2 H+ <=> 4-Hydroxylamino-2,6-dinitrotoluene + 2 NADP+ + H2O (R08014, EC 1.-.-.-). Catalysed by N-ethylmaleimide reductase: A6C57_11540.
2,4-Diamino-6-nitrotoluene <=> 2,4-Diamino-6-hydroxylaminotoluene (R08034, EC 1.12.99.6). Catalysed by uptake hydrogenase small subunit: A6C57_22200; uptake hydrogenase large subunit: A6C57_22205.
Trinitrotoluene <=> 4-Hydroxylamino-2,6-dinitrotoluene. Trinitrotoluene + 2 NADH + 2 H+ <=> 4-Hydroxylamino-2,6-dinitrotoluene + 2 NAD+ + H2O (R08017, EC 1.-.-.-). Catalysed by N-ethylmaleimide reductase: A6C57_11540.
Trinitrotoluene <=> 2-Hydroxylamino-4,6-dinitrotoluene. Trinitrotoluene + 2 NADH + 2 H+ <=> 2-Hydroxylamino-4,6-dinitrotoluene + 2 NAD+ + H2O (R08042, EC 1.-.-.-). Catalysed by N-ethylmaleimide reductase: A6C57_11540.
L-Fucono-1,5-lactone <=> L-Fuconate. L-Fucono-1,5-lactone + H2O <=> L-Fuconate (R10689, EC 3.1.1.120). Catalysed by L-fucono-1,5-lactonase: A6C57_13950.
Methanesulfonic acid <=> Sulfite. Methanesulfonic acid + Reduced FMN + Oxygen <=> FMN + Sulfite + H2O + Formaldehyde (R10206, EC 1.14.14.34, 1.14.14.5). Catalysed by alkanesulfonate monooxygenase: A6C57_13630.
beta-L-Fucopyranose <=> L-Fucono-1,5-lactone. beta-L-Fucopyranose + NADP+ <=> L-Fucono-1,5-lactone + NADPH + H+ (R13105, EC 1.1.1.435). Catalysed by L-fucose dehydrogenase: A6C57_13955.
2-Aminoethylphosphonate <=> Phosphonoacetaldehyde. 2-Aminoethylphosphonate + Oxygen + H2O <=> Phosphonoacetaldehyde + Ammonia + Hydrogen peroxide (R13389, EC 1.5.3.27). Catalysed by 2-(methylaminoethyl)phosphonate oxidase: A6C57_02325.
3,24-Dioxocholest-4-en-26-oyl-CoA <=> 3-Oxochol-4-en-24-oyl-CoA. 3,24-Dioxocholest-4-en-26-oyl-CoA + CoA <=> 3-Oxochol-4-en-24-oyl-CoA + Propanoyl-CoA (R13467, EC 2.3.1.16). Catalysed by acetyl-CoA acyltransferase: A6C57_08980.
3,22-Dioxochol-4-en-24-oyl-CoA <=> 3-Oxopregnene-20-carboxyl-CoA. 3,22-Dioxochol-4-en-24-oyl-CoA + CoA <=> 3-Oxopregnene-20-carboxyl-CoA + Acetyl-CoA (R13471, EC 2.3.1.16). Catalysed by acetyl-CoA acyltransferase: A6C57_08980.
3-[(3aS,4S,5R,7aS)-5-Hydroxy-7a-methyl-1-oxooctahydro-1H-inden-4-yl]-3-oxopropanoyl-CoA <=> (3aS,4S,5R,7aS)-5-Hydroxy-7a-methyl-1-oxooctahydro-1H-indene-4-carboxyl-CoA + Acetyl-CoA. 3-[(3aS,4S,5R,7aS)-5-Hydroxy-7a-methyl-1-oxooctahydro-1H-inden-4-yl]-3-oxopropanoyl-CoA + CoA <=> (3aS,4S,5R,7aS)-5-Hydroxy-7a-methyl-1-oxooctahydro-1H-indene-4-carboxyl-CoA + Acetyl-CoA (R13479, EC 2.3.1.16). Catalysed by acetyl-CoA acyltransferase: A6C57_08980.
9-Carboxy-6-methyl-3,7-dioxononanoyl-CoA <=> 7-Carboxy-4-methyl-5-oxoheptanoyl-CoA. 9-Carboxy-6-methyl-3,7-dioxononanoyl-CoA + CoA <=> 7-Carboxy-4-methyl-5-oxoheptanoyl-CoA + Acetyl-CoA (R13483, EC 2.3.1.16). Catalysed by acetyl-CoA acyltransferase: A6C57_08980.

[Other genes on the map]
A6C57_16045: 5-dehydro-4-deoxy-D-glucuronate isomerase [K01815; EC 5.3.1.17]
A6C57_01785: cupin [K26933; EC 4.2.99.25]
A6C57_13965: L-fucose mutarotase [K29028; EC 5.1.3.29]

[Modules complete in this genome]
Pentose phosphate pathway (Pentose phosphate cycle) (M00004)
Pentose phosphate pathway, oxidative phase, glucose-6P => ribulose-5P (M00006)
Pentose phosphate pathway, non-oxidative phase, fructose-6P => ribose-5P (M00007)
Galacturonate degradation, bacteria, galacturonate => pyruvate + glyceraldehyde-3P (M00631)
